A KEGG organism pathway
Organism: Streptomyces spectabilis (Prokaryotes > Bacteria > Actinomycetota > Streptomyces)
The steps and any description are KEGG's general ones. This genome's genes are matched to them by orthology.

Reaction sequence 1
(1) Pyruvate => (S)-2-Acetolactate. (S)-2-Acetolactate + CO2 <=> 2 Pyruvate (R00226, EC 2.2.1.6). Catalysed by acetolactate synthase I/II/III large subunit: CP982_09840, CP982_16465, CP982_29390; acetolactate synthase I/III small subunit: ilvN (CP982_29395).
(2) (S)-2-Acetolactate <=> 3-Hydroxy-3-methyl-2-oxobutanoic acid (R05071, EC 1.1.1.86). Catalysed by ketol-acid reductoisomerase: ilvC (CP982_29400).
(3) 3-Hydroxy-3-methyl-2-oxobutanoic acid => (R)-2,3-Dihydroxy-3-methylbutanoate. (R)-2,3-Dihydroxy-3-methylbutanoate + NADP+ <=> 3-Hydroxy-3-methyl-2-oxobutanoic acid + NADPH + H+ (R04440, EC 1.1.1.86). Catalysed by ketol-acid reductoisomerase: ilvC.
  Alternative to steps 2-3: (S)-2-Acetolactate => (R)-2,3-Dihydroxy-3-methylbutanoate. (R)-2,3-Dihydroxy-3-methylbutanoate + NADP+ <=> (S)-2-Acetolactate + NADPH + H+ (R04439, EC 1.1.1.86). Catalysed by ketol-acid reductoisomerase: ilvC.
(4) (R)-2,3-Dihydroxy-3-methylbutanoate => 3-Methyl-2-oxobutanoic acid. (R)-2,3-Dihydroxy-3-methylbutanoate <=> 3-Methyl-2-oxobutanoic acid + H2O (R04441, EC 4.2.1.9). Catalysed by dihydroxy-acid dehydratase: CP982_23925.
(5) 3-Methyl-2-oxobutanoic acid <=> L-Valine. L-Valine + 2-Oxoglutarate <=> 3-Methyl-2-oxobutanoic acid + L-Glutamate (R01214, EC 2.6.1.42). Catalysed by branched-chain amino acid aminotransferase: CP982_09035, CP982_29500, CP982_34805.
(6) New starting compound: 2-Oxobutanoate => (S)-2-Aceto-2-hydroxybutanoate. Pyruvate + 2-Oxobutanoate <=> (S)-2-Aceto-2-hydroxybutanoate + CO2 (R08648, EC 2.2.1.6). Catalysed by acetolactate synthase I/II/III large subunit: CP982_09840, CP982_16465, CP982_29390; acetolactate synthase I/III small subunit: ilvN.
(7) (S)-2-Aceto-2-hydroxybutanoate <=> (R)-3-Hydroxy-3-methyl-2-oxopentanoate (R05069, EC 1.1.1.86). Catalysed by ketol-acid reductoisomerase: ilvC.
(8) (R)-3-Hydroxy-3-methyl-2-oxopentanoate => (R)-2,3-Dihydroxy-3-methylpentanoate. (R)-2,3-Dihydroxy-3-methylpentanoate + NADP+ <=> (R)-3-Hydroxy-3-methyl-2-oxopentanoate + NADPH + H+ (R05068, EC 1.1.1.86). Catalysed by ketol-acid reductoisomerase: ilvC.
(9) (R)-2,3-Dihydroxy-3-methylpentanoate => (S)-3-Methyl-2-oxopentanoic acid. (R)-2,3-Dihydroxy-3-methylpentanoate <=> (S)-3-Methyl-2-oxopentanoic acid + H2O (R05070, EC 4.2.1.9). Catalysed by dihydroxy-acid dehydratase: CP982_23925.
(10) (S)-3-Methyl-2-oxopentanoic acid <=> L-Isoleucine. L-Isoleucine + 2-Oxoglutarate <=> (S)-3-Methyl-2-oxopentanoic acid + L-Glutamate (R02199, EC 2.6.1.42). Catalysed by branched-chain amino acid aminotransferase: CP982_09035, CP982_29500, CP982_34805.

Reaction sequence 2
(1) L-Aspartate => 4-Phospho-L-aspartate. ATP + L-Aspartate <=> ADP + 4-Phospho-L-aspartate (R00480, EC 2.7.2.4). Catalysed by aspartate kinase: CP982_23000.
(2) 4-Phospho-L-aspartate => L-Aspartate 4-semialdehyde. L-Aspartate 4-semialdehyde + Orthophosphate + NADP+ <=> 4-Phospho-L-aspartate + NADPH + H+ (R02291, EC 1.2.1.11). Catalysed by aspartate-semialdehyde dehydrogenase: CP982_16005, CP982_23005.
(3) L-Aspartate 4-semialdehyde => (2S,4S)-4-Hydroxy-2,3,4,5-tetrahydrodipicolinate. L-Aspartate 4-semialdehyde + Pyruvate <=> (2S,4S)-4-Hydroxy-2,3,4,5-tetrahydrodipicolinate + H2O (R10147, EC 4.3.3.7). Catalysed by 4-hydroxy-tetrahydrodipicolinate synthase: CP982_04500, CP982_06105, CP982_15280, dapA (CP982_30380), CP982_35855.
(4) (2S,4S)-4-Hydroxy-2,3,4,5-tetrahydrodipicolinate => 2,3,4,5-Tetrahydrodipicolinate. 2,3,4,5-Tetrahydrodipicolinate + NAD+ + H2O <=> (2S,4S)-4-Hydroxy-2,3,4,5-tetrahydrodipicolinate + NADH + H+ (R04198, EC 1.17.1.8). Catalysed by 4-hydroxy-tetrahydrodipicolinate reductase: CP982_30360. Alternatively: 2,3,4,5-Tetrahydrodipicolinate + NADP+ + H2O <=> (2S,4S)-4-Hydroxy-2,3,4,5-tetrahydrodipicolinate + NADPH + H+ (R04199, EC 1.17.1.8). Catalysed by 4-hydroxy-tetrahydrodipicolinate reductase: CP982_30360.
(5) 2,3,4,5-Tetrahydrodipicolinate => N-Succinyl-2-L-amino-6-oxoheptanedioate. Succinyl-CoA + 2,3,4,5-Tetrahydrodipicolinate + H2O <=> CoA + N-Succinyl-2-L-amino-6-oxoheptanedioate (R04365, EC 2.3.1.117). Catalysed by 2,3,4,5-tetrahydropyridine-2,6-dicarboxylate N-succinyltransferase: dapD (CP982_11220).
(6) N-Succinyl-2-L-amino-6-oxoheptanedioate => N-Succinyl-LL-2,6-diaminoheptanedioate. N-Succinyl-LL-2,6-diaminoheptanedioate + 2-Oxoglutarate <=> N-Succinyl-2-L-amino-6-oxoheptanedioate + L-Glutamate (R04475, EC 2.6.1.17). Catalysed by acetylornithine/N-succinyldiaminopimelate aminotransferase: CP982_01645, CP982_09210, CP982_34390.
(7) N-Succinyl-LL-2,6-diaminoheptanedioate => LL-2,6-Diaminoheptanedioate. N-Succinyl-LL-2,6-diaminoheptanedioate + H2O <=> Succinate + LL-2,6-Diaminoheptanedioate (R02734, EC 3.5.1.18). Catalysed by succinyl-diaminopimelate desuccinylase: CP982_27265.
(8) LL-2,6-Diaminoheptanedioate <=> meso-2,6-Diaminoheptanedioate (R02735, EC 5.1.1.7). Catalysed by diaminopimelate epimerase: CP982_30640.
(9) meso-2,6-Diaminoheptanedioate => L-Lysine. meso-2,6-Diaminoheptanedioate <=> L-Lysine + CO2 (R00451, EC 4.1.1.20). Catalysed by diaminopimelate decarboxylase: CP982_00960, lysA (CP982_06720), CP982_18145, lysA (CP982_28390).

Reaction sequence 3
(1) 5-Phospho-alpha-D-ribose 1-diphosphate => 1-(5-Phospho-D-ribosyl)-ATP. 1-(5-Phospho-D-ribosyl)-ATP + Diphosphate <=> ATP + 5-Phospho-alpha-D-ribose 1-diphosphate (R01071, EC 2.4.2.17). Catalysed by ATP phosphoribosyltransferase: CP982_08530.
(2) 1-(5-Phospho-D-ribosyl)-ATP => Phosphoribosyl-AMP. 1-(5-Phospho-D-ribosyl)-ATP + H2O <=> Phosphoribosyl-AMP + Diphosphate (R04035, EC 3.6.1.31). Catalysed by phosphoribosyl-ATP pyrophosphohydrolase: CP982_08535.
(3) Phosphoribosyl-AMP => 5-(5-Phospho-D-ribosylaminoformimino)-1-(5-phosphoribosyl)-imidazole-4-carboxamide. Phosphoribosyl-AMP + H2O <=> 5-(5-Phospho-D-ribosylaminoformimino)-1-(5-phosphoribosyl)-imidazole-4-carboxamide (R04037, EC 3.5.4.19). Catalysed by phosphoribosyl-AMP cyclohydrolase: hisI (CP982_12035).
(4) 5-(5-Phospho-D-ribosylaminoformimino)-1-(5-phosphoribosyl)-imidazole-4-carboxamide <=> N-(5'-Phospho-D-1'-ribulosylformimino)-5-amino-1-(5''-phospho-D-ribosyl)-4-imidazolecarboxamide (R04640, EC 5.3.1.16). Catalysed by phosphoribosyl isomerase A: priA (CP982_12055).
(5) N-(5'-Phospho-D-1'-ribulosylformimino)-5-amino-1-(5''-phospho-D-ribosyl)-4-imidazolecarboxamide => D-erythro-1-(Imidazol-4-yl)glycerol 3-phosphate. N-(5'-Phospho-D-1'-ribulosylformimino)-5-amino-1-(5''-phospho-D-ribosyl)-4-imidazolecarboxamide + L-Glutamine <=> D-erythro-1-(Imidazol-4-yl)glycerol 3-phosphate + 1-(5'-Phosphoribosyl)-5-amino-4-imidazolecarboxamide + L-Glutamate (R04558, EC 4.3.2.10). Catalysed by imidazole glycerol-phosphate synthase subunit HisF: hisF (CP982_12045); imidazole glycerol-phosphate synthase subunit HisH: hisH (CP982_12060).
(6) D-erythro-1-(Imidazol-4-yl)glycerol 3-phosphate => 3-(Imidazol-4-yl)-2-oxopropyl phosphate. D-erythro-1-(Imidazol-4-yl)glycerol 3-phosphate <=> 3-(Imidazol-4-yl)-2-oxopropyl phosphate + H2O (R03457, EC 4.2.1.19). Catalysed by imidazoleglycerol-phosphate dehydratase: hisB (CP982_12065).
(7) 3-(Imidazol-4-yl)-2-oxopropyl phosphate => L-Histidinol phosphate. L-Histidinol phosphate + 2-Oxoglutarate <=> 3-(Imidazol-4-yl)-2-oxopropyl phosphate + L-Glutamate (R03243, EC 2.6.1.9). Catalysed by histidinol-phosphate aminotransferase: CP982_10975, CP982_12070, hisC (CP982_21330), CP982_38355.
(8) L-Histidinol phosphate => L-Histidinol. L-Histidinol phosphate + H2O <=> L-Histidinol + Orthophosphate (R03013, EC 3.1.3.15). Catalysed by histidinol-phosphatase: hisN (CP982_27650).
(9) L-Histidinol => L-Histidinal. L-Histidinol + NAD+ <=> L-Histidinal + NADH + H+ (R03012, EC 1.1.1.23). Catalysed by histidinol dehydrogenase: hisD (CP982_12075).
(10) L-Histidinal => L-Histidine. L-Histidinal + H2O + NAD+ <=> L-Histidine + NADH + H+ (R01163, EC 1.1.1.23). Catalysed by histidinol dehydrogenase: hisD.

Reaction sequence 4
(1) Glycerone phosphate <=> D-Glyceraldehyde 3-phosphate. D-Glyceraldehyde 3-phosphate <=> Glycerone phosphate (R01015, EC 5.3.1.1). Catalysed by triosephosphate isomerase (TIM): CP982_11380.
(2) D-Glyceraldehyde 3-phosphate <=> 3-Phospho-D-glyceroyl phosphate. D-Glyceraldehyde 3-phosphate + Orthophosphate + NAD+ <=> 3-Phospho-D-glyceroyl phosphate + NADH + H+ (R01061, EC 1.2.1.12). Catalysed by glyceraldehyde 3-phosphate dehydrogenase (phosphorylating): gap (CP982_11390), CP982_36330, gap (CP982_39075), gap (CP982_40085).
(3) 3-Phospho-D-glyceroyl phosphate <=> 3-Phospho-D-glycerate. ATP + 3-Phospho-D-glycerate <=> ADP + 3-Phospho-D-glyceroyl phosphate (R01512, EC 2.7.2.3). Catalysed by phosphoglycerate kinase: CP982_11385.
(4) 3-Phospho-D-glycerate <=> 2-Phospho-D-glycerate. 2-Phospho-D-glycerate <=> 3-Phospho-D-glycerate (R01518, EC 5.4.2.11). Catalysed by 2,3-bisphosphoglycerate-dependent phosphoglycerate mutase: CP982_20140.
(5) 2-Phospho-D-glycerate <=> Phosphoenolpyruvate. 2-Phospho-D-glycerate <=> Phosphoenolpyruvate + H2O (R00658, EC 4.2.1.11). Catalysed by enolase 1/2/3: CP982_00705, CP982_18270.
(6) Phosphoenolpyruvate => Pyruvate. ATP + Pyruvate <=> ADP + Phosphoenolpyruvate (R00200, EC 2.7.1.40). Catalysed by pyruvate kinase: pyk (CP982_11810), pyk (CP982_28795).

Reaction sequence 5
(1) L-Aspartate => 4-Phospho-L-aspartate. Reaction R00480 (CP982_23000), as in step 1 of reaction sequence 2.
(2) 4-Phospho-L-aspartate => L-Aspartate 4-semialdehyde. Reaction R02291 (CP982_16005, CP982_23005), as in step 2 of reaction sequence 2.
(3) L-Aspartate 4-semialdehyde => L-Homoserine. L-Homoserine + NAD+ <=> L-Aspartate 4-semialdehyde + NADH + H+ (R01773, EC 1.1.1.3). Catalysed by homoserine dehydrogenase: CP982_28395. Alternatively: L-Homoserine + NADP+ <=> L-Aspartate 4-semialdehyde + NADPH + H+ (R01775, EC 1.1.1.3). Catalysed by homoserine dehydrogenase: CP982_28395.
(4) L-Homoserine => O-Phospho-L-homoserine. ATP + L-Homoserine <=> ADP + O-Phospho-L-homoserine (R01771, EC 2.7.1.39). Catalysed by homoserine kinase: CP982_28405.
(5) O-Phospho-L-homoserine => L-Threonine. O-Phospho-L-homoserine + H2O <=> L-Threonine + Orthophosphate (R01466, EC 4.2.3.1). Catalysed by threonine synthase: CP982_16280, CP982_19870, CP982_28400.

Reaction sequence 6
(1) L-Glutamate => N-Acetyl-L-glutamate. Acetyl-CoA + L-Glutamate <=> CoA + N-Acetyl-L-glutamate (R00259, EC 2.3.1.1). Catalysed by amino-acid N-acetyltransferase: CP982_23780; glutamate N-acetyltransferase / amino-acid N-acetyltransferase: argJ (CP982_00530), argJ (CP982_09220), argJ (CP982_34380); N-acetylglutamate synthase: CP982_27240.
(2) N-Acetyl-L-glutamate => N-Acetyl-L-glutamate 5-phosphate. ATP + N-Acetyl-L-glutamate <=> ADP + N-Acetyl-L-glutamate 5-phosphate (R02649, EC 2.7.2.8). Catalysed by acetylglutamate kinase: argB (CP982_09215), argB (CP982_34385), argB (CP982_39290).
(3) N-Acetyl-L-glutamate 5-phosphate => N-Acetyl-L-glutamate 5-semialdehyde. N-Acetyl-L-glutamate 5-semialdehyde + Orthophosphate + NADP+ <=> N-Acetyl-L-glutamate 5-phosphate + NADPH + H+ (R03443, EC 1.2.1.38). Catalysed by N-acetyl-gamma-glutamyl-phosphate reductase: CP982_09225.
(4) N-Acetyl-L-glutamate 5-semialdehyde => N-Acetylornithine. N-Acetylornithine + 2-Oxoglutarate <=> N-Acetyl-L-glutamate 5-semialdehyde + L-Glutamate (R02283, EC 2.6.1.11). Catalysed by acetylornithine/N-succinyldiaminopimelate aminotransferase: CP982_01645, CP982_09210, CP982_34390.
(5) N-Acetylornithine => L-Ornithine. N-Acetylornithine + L-Glutamate <=> L-Ornithine + N-Acetyl-L-glutamate (R02282, EC 2.3.1.35). Catalysed by glutamate N-acetyltransferase / amino-acid N-acetyltransferase: argJ.

Reaction sequence 7
(1) D-Fructose 6-phosphate + D-Glyceraldehyde 3-phosphate <=> D-Erythrose 4-phosphate + D-Xylulose 5-phosphate (R01067, EC 2.2.1.1). Catalysed by transketolase: CP982_11330, CP982_33155, CP982_34335, CP982_38630.
(2) D-Erythrose 4-phosphate + D-Fructose 6-phosphate <=> Sedoheptulose 7-phosphate + D-Glyceraldehyde 3-phosphate. Sedoheptulose 7-phosphate + D-Glyceraldehyde 3-phosphate <=> D-Erythrose 4-phosphate + D-Fructose 6-phosphate (R08575, EC 2.2.1.2). Catalysed by transaldolase: tal (CP982_11335), tal (CP982_38635).
(3) Sedoheptulose 7-phosphate + D-Glyceraldehyde 3-phosphate <=> D-Ribose 5-phosphate + D-Xylulose 5-phosphate (R01641, EC 2.2.1.1). Catalysed by transketolase: CP982_11330, CP982_33155, CP982_34335, CP982_38630.
(4) D-Xylulose 5-phosphate <=> D-Ribulose 5-phosphate. D-Ribulose 5-phosphate <=> D-Xylulose 5-phosphate (R01529, EC 5.1.3.1). Catalysed by ribulose-phosphate 3-epimerase: rpe (CP982_08650).
(5) D-Ribulose 5-phosphate <=> D-Ribose 5-phosphate. D-Ribose 5-phosphate <=> D-Ribulose 5-phosphate (R01056, EC 5.3.1.6). Catalysed by ribose 5-phosphate isomerase B: CP982_15890.

Reaction sequence 8
(1) 3-Phospho-D-glycerate <=> 3-Phosphonooxypyruvate. 3-Phospho-D-glycerate + NAD+ <=> 3-Phosphonooxypyruvate + NADH + H+ (R01513, EC 1.1.1.95). Catalysed by D-3-phosphoglycerate dehydrogenase / 2-oxoglutarate reductase: CP982_29405, CP982_36515.
(2) 3-Phosphonooxypyruvate <=> O-Phospho-L-serine. O-Phospho-L-serine + 2-Oxoglutarate <=> 3-Phosphonooxypyruvate + L-Glutamate (R04173, EC 2.6.1.52). Catalysed by phosphoserine aminotransferase: serC (CP982_19560).
(3) O-Phospho-L-serine => L-Serine. O-Phospho-L-serine + H2O <=> L-Serine + Orthophosphate (R00582, EC 3.1.3.3). Catalysed by phosphoserine phosphatase: serB (CP982_10685), CP982_21410.

Reaction sequence 9
(1) Oxaloacetate + Acetyl-CoA => Citrate. Citrate + CoA <=> Acetyl-CoA + H2O + Oxaloacetate (R00351, EC 2.3.3.1). Catalysed by citrate synthase: CP982_16335, CP982_19510, CP982_30875, CP982_30880.
(2) Citrate => Isocitrate. Citrate <=> cis-Aconitate + H2O (R01325, EC 4.2.1.3). Catalysed by aconitate hydratase A / 2-methylisocitrate dehydratase: acnA (CP982_31495). Then: Isocitrate <=> cis-Aconitate + H2O (R01900, EC 4.2.1.3). Catalysed by aconitate hydratase A / 2-methylisocitrate dehydratase: acnA. Alternatively: Citrate <=> Isocitrate (R01324, EC 4.2.1.3). Catalysed by aconitate hydratase A / 2-methylisocitrate dehydratase: acnA.
(3) Isocitrate => 2-Oxoglutarate. Isocitrate + NADP+ <=> Oxalosuccinate + NADPH + H+ (R01899, EC 1.1.1.42). Catalysed by isocitrate dehydrogenase: CP982_09230. Then: Oxalosuccinate <=> 2-Oxoglutarate + CO2 (R00268, EC 1.1.1.42). Catalysed by isocitrate dehydrogenase: CP982_09230. Alternatively: Isocitrate + NADP+ <=> 2-Oxoglutarate + CO2 + NADPH + H+ (R00267, EC 1.1.1.42). Catalysed by isocitrate dehydrogenase: CP982_09230.

Reaction sequence 10
(1) L-Glutamate => L-Glutamyl 5-phosphate. ATP + L-Glutamate <=> ADP + L-Glutamyl 5-phosphate (R00239, EC 2.7.2.11). Catalysed by glutamate 5-kinase: CP982_15625.
(2) L-Glutamyl 5-phosphate => L-Glutamate 5-semialdehyde. L-Glutamate 5-semialdehyde + Orthophosphate + NADP+ <=> L-Glutamyl 5-phosphate + NADPH + H+ (R03313, EC 1.2.1.41). Catalysed by glutamate-5-semialdehyde dehydrogenase: CP982_01640, CP982_15615.
(3) L-Glutamate 5-semialdehyde => (S)-1-Pyrroline-5-carboxylate. L-Glutamate 5-semialdehyde <=> (S)-1-Pyrroline-5-carboxylate + H2O (R03314). Non-enzymatic.
(4) (S)-1-Pyrroline-5-carboxylate => L-Proline. L-Proline + NADP+ <=> (S)-1-Pyrroline-5-carboxylate + NADPH + H+ (R01251, EC 1.5.1.2). Catalysed by pyrroline-5-carboxylate reductase: CP982_02040, proC (CP982_23960).

Reaction sequence 11
(1) Carbamoyl phosphate + L-Ornithine => L-Citrulline. Carbamoyl phosphate + L-Ornithine <=> Orthophosphate + L-Citrulline (R01398, EC 2.1.3.3). Catalysed by ornithine carbamoyltransferase: CP982_06910, argF (CP982_31365).
(2) L-Citrulline + L-Aspartate => N-(L-Arginino)succinate. ATP + L-Citrulline + L-Aspartate <=> AMP + Diphosphate + N-(L-Arginino)succinate (R01954, EC 6.3.4.5). Catalysed by argininosuccinate synthase: CP982_09195.
(3) N-(L-Arginino)succinate => L-Arginine + Fumarate. N-(L-Arginino)succinate <=> Fumarate + L-Arginine (R01086, EC 4.3.2.1). Catalysed by argininosuccinate lyase: argH (CP982_09190).

Reaction sequence 12
(1) L-Serine + L-Homocysteine => L-Cystathionine. L-Serine + L-Homocysteine <=> L-Cystathionine + H2O (R01290, EC 4.2.1.22). Catalysed by cystathionine beta-synthase: CP982_18190.
(2) L-Cystathionine => L-Cysteine. L-Cystathionine + H2O <=> L-Cysteine + Ammonia + 2-Oxobutanoate (R01001, EC 4.4.1.1). Catalysed by cystathionine gamma-lyase: CP982_21390.

Reaction sequence 13 (genes listed for only part of it)
(1) L-Aspartate => 4-Phospho-L-aspartate. Reaction R00480 (CP982_23000), as in step 1 of reaction sequence 2.
(2) 4-Phospho-L-aspartate => L-Aspartate 4-semialdehyde. Reaction R02291 (CP982_16005, CP982_23005), as in step 2 of reaction sequence 2.
(3) L-Aspartate 4-semialdehyde => L-Homoserine. Reaction R01773 (CP982_28395), as in step 3 of reaction sequence 5. Alternatively: Reaction R01775 (CP982_28395), as in step 3 of reaction sequence 5.
(4) L-Homoserine => O-Succinyl-L-homoserine. Reaction R01777. No gene is listed for this step.
(5) O-Succinyl-L-homoserine => L-Cystathionine. O-Succinyl-L-homoserine + L-Cysteine <=> L-Cystathionine + Succinate (R03260, EC 2.5.1.48). Catalysed by cystathionine gamma-synthase: CP982_26570.
(6) From the product of step 3: L-Homoserine => O-Phospho-L-homoserine. Reaction R01771 (CP982_28405), as in step 4 of reaction sequence 5.
(7) O-Phospho-L-homoserine => L-Cystathionine. Reaction R13363. No gene is listed for this step.
(8) L-Cystathionine => L-Homocysteine. L-Cystathionine + H2O <=> L-Homocysteine + Ammonia + Pyruvate (R01286, EC 4.4.1.13). Catalysed by cysteine-S-conjugate beta-lyase: CP982_22800.
(9) L-Homocysteine => L-Methionine. 5-Methyltetrahydrofolate + L-Homocysteine <=> Tetrahydrofolate + L-Methionine (R00946, EC 2.1.1.13). Catalysed by 5-methyltetrahydrofolate--homocysteine methyltransferase: metH (CP982_09640). Alternatively: 5-Methyltetrahydropteroyltri-L-glutamate + L-Homocysteine <=> Tetrahydropteroyltri-L-glutamate + L-Methionine (R04405, EC 2.1.1.14). Catalysed by 5-methyltetrahydropteroyltriglutamate--homocysteine methyltransferase: CP982_38535.

Reaction sequence 14 (genes listed for only part of it)
(1) Phosphoenolpyruvate + D-Erythrose 4-phosphate => 2-Dehydro-3-deoxy-D-arabino-heptonate 7-phosphate. Phosphoenolpyruvate + D-Erythrose 4-phosphate + H2O <=> 2-Dehydro-3-deoxy-D-arabino-heptonate 7-phosphate + Orthophosphate (R01826, EC 2.5.1.54). Catalysed by 3-deoxy-7-phosphoheptulonate synthase: CP982_00240, CP982_12400, CP982_28290, CP982_35110; 3-deoxy-7-phosphoheptulonate synthase: aroF (CP982_34680).
(2) 2-Dehydro-3-deoxy-D-arabino-heptonate 7-phosphate => 3-Dehydroquinate. 2-Dehydro-3-deoxy-D-arabino-heptonate 7-phosphate <=> 3-Dehydroquinate + Orthophosphate (R03083, EC 4.2.3.4). Catalysed by 3-dehydroquinate synthase: CP982_08795.
(3) 3-Dehydroquinate => 3-Dehydroshikimate. 3-Dehydroquinate <=> 3-Dehydroshikimate + H2O (R03084, EC 4.2.1.10). Catalysed by 3-dehydroquinate dehydratase II: aroQ (CP982_11475).
(4) 3-Dehydroshikimate => Shikimate. Reaction R02413. No gene is listed for this step.
(5) Shikimate => Shikimate 3-phosphate. ATP + Shikimate <=> ADP + Shikimate 3-phosphate (R02412, EC 2.7.1.71). Catalysed by shikimate kinase: CP982_08800.
(6) Shikimate 3-phosphate => 5-O-(1-Carboxyvinyl)-3-phosphoshikimate. Phosphoenolpyruvate + Shikimate 3-phosphate <=> Orthophosphate + 5-O-(1-Carboxyvinyl)-3-phosphoshikimate (R03460, EC 2.5.1.19). Catalysed by 3-phosphoshikimate 1-carboxyvinyltransferase: aroA (CP982_27670).
(7) 5-O-(1-Carboxyvinyl)-3-phosphoshikimate => Chorismate. 5-O-(1-Carboxyvinyl)-3-phosphoshikimate <=> Chorismate + Orthophosphate (R01714, EC 4.2.3.5). Catalysed by chorismate synthase: aroC (CP982_08805).

Reaction sequence 15
(1) Chorismate => Anthranilate. Chorismate + Ammonia <=> Anthranilate + Pyruvate + H2O (R00985, EC 4.1.3.27). Catalysed by anthranilate synthase component I: CP982_12030. Alternatively: Chorismate + L-Glutamine <=> Anthranilate + Pyruvate + L-Glutamate (R00986, EC 4.1.3.27). Catalysed by anthranilate synthase component I: CP982_12030.
(2) Anthranilate => N-(5-Phospho-D-ribosyl)anthranilate. N-(5-Phospho-D-ribosyl)anthranilate + Diphosphate <=> Anthranilate + 5-Phospho-alpha-D-ribose 1-diphosphate (R01073, EC 2.4.2.18). Catalysed by anthranilate phosphoribosyltransferase: trpD (CP982_12570).
(3) N-(5-Phospho-D-ribosyl)anthranilate <=> 1-(2-Carboxyphenylamino)-1-deoxy-D-ribulose 5-phosphate (R03509, EC 5.3.1.24). Catalysed by phosphoribosyl isomerase A: priA.
(4) 1-(2-Carboxyphenylamino)-1-deoxy-D-ribulose 5-phosphate => Indoleglycerol phosphate. 1-(2-Carboxyphenylamino)-1-deoxy-D-ribulose 5-phosphate <=> Indoleglycerol phosphate + CO2 + H2O (R03508, EC 4.1.1.48). Catalysed by indole-3-glycerol phosphate synthase: trpC (CP982_12010).
(5) Indoleglycerol phosphate => L-Tryptophan. L-Serine + Indoleglycerol phosphate <=> L-Tryptophan + D-Glyceraldehyde 3-phosphate + H2O (R02722, EC 4.2.1.20). Catalysed by tryptophan synthase alpha chain: CP982_11995; tryptophan synthase beta chain: trpB (CP982_12000).

Reaction sequence 16
(1) Chorismate <=> Prephenate (R01715, EC 5.4.99.5). Catalysed by chorismate mutase: CP982_11850; chorismate mutase: CP982_25605, CP982_39105.
(2) Prephenate => Phenylpyruvate. Prephenate <=> Phenylpyruvate + H2O + CO2 (R01373, EC 4.2.1.51, 4.2.1.91). Catalysed by cyclohexadienyl dehydratase: CP982_37625; prephenate dehydratase: pheA (CP982_21225).
(3) Phenylpyruvate => L-Phenylalanine. L-Phenylalanine + 2-Oxoglutarate <=> Phenylpyruvate + L-Glutamate (R00694, EC 2.6.1.1, 2.6.1.9). Catalysed by aspartate aminotransferase: CP982_25115; histidinol-phosphate aminotransferase: CP982_10975, CP982_12070, hisC, CP982_38355.

Reaction sequence 17
(1) Chorismate => Prephenate. Reaction R01715 (CP982_11850, CP982_25605, CP982_39105), as in step 1 of reaction sequence 16.
(2) Prephenate => 3-(4-Hydroxyphenyl)pyruvate. Prephenate + NAD+ <=> 3-(4-Hydroxyphenyl)pyruvate + CO2 + NADH + H+ (R01728, EC 1.3.1.12). Catalysed by prephenate dehydrogenase: CP982_10410.
(3) 3-(4-Hydroxyphenyl)pyruvate => L-Tyrosine. L-Tyrosine + 2-Oxoglutarate <=> 3-(4-Hydroxyphenyl)pyruvate + L-Glutamate (R00734, EC 2.6.1.1, 2.6.1.9). Catalysed by aspartate aminotransferase: CP982_25115; histidinol-phosphate aminotransferase: CP982_10975, CP982_12070, hisC, CP982_38355.

Reaction sequence 18 (genes listed for only part of it)
(1) Pyruvate => (R)-2-Methylmalate. Reaction R07399. No gene is listed for this step.
(2) (R)-2-Methylmalate => 2-Methylmaleate. (R)-2-Methylmalate <=> 2-Methylmaleate + H2O (R03896, EC 4.2.1.35). Catalysed by 3-isopropylmalate/(R)-2-methylmalate dehydratase large subunit: leuC (CP982_29685); 3-isopropylmalate/(R)-2-methylmalate dehydratase small subunit: leuD (CP982_29690).
(3) 2-Methylmaleate => D-erythro-3-Methylmalate. 2-Methylmaleate + H2O <=> D-erythro-3-Methylmalate (R03898, EC 4.2.1.35). Catalysed by 3-isopropylmalate/(R)-2-methylmalate dehydratase large subunit: leuC; 3-isopropylmalate/(R)-2-methylmalate dehydratase small subunit: leuD.
(4) D-erythro-3-Methylmalate => 2-Oxobutanoate. 2-Oxobutanoate + CO2 + NADH + H+ <=> D-erythro-3-Methylmalate + NAD+ (R00994, EC 1.1.1.85). Catalysed by 3-isopropylmalate dehydrogenase: CP982_29495.

Reaction sequence 19 (genes listed for only part of it)
(1) D-Ribulose 5-phosphate + Formaldehyde <=> D-arabino-Hex-3-ulose 6-phosphate. Reaction R05338. No gene is listed for this step.
(2) D-arabino-Hex-3-ulose 6-phosphate <=> D-Fructose 6-phosphate. Reaction R05339. No gene is listed for this step.
(3) D-Fructose 6-phosphate <=> D-Fructose 1,6-bisphosphate. ATP + D-Fructose 6-phosphate <=> ADP + D-Fructose 1,6-bisphosphate (R00756, EC 2.7.1.11). Catalysed by ATP-dependent phosphofructokinase / diphosphate-dependent phosphofructokinase: CP982_06510, CP982_12430, CP982_28810.
(4) D-Fructose 1,6-bisphosphate <=> D-Glyceraldehyde 3-phosphate. D-Fructose 1,6-bisphosphate <=> Glycerone phosphate + D-Glyceraldehyde 3-phosphate (R01068, EC 4.1.2.13). Catalysed by fructose-bisphosphate aldolase, class II: CP982_19920, CP982_22795.

Further reactions
  L-Threonine => 2-Oxobutanoate. L-Threonine <=> 2-Oxobutanoate + Ammonia (R00996, EC 4.3.1.19). Catalysed by threonine dehydratase: CP982_26590.
  L-Methionine => S-Adenosyl-L-methionine. Orthophosphate + Diphosphate + S-Adenosyl-L-methionine <=> ATP + L-Methionine + H2O (R00177, EC 2.5.1.6). Catalysed by S-adenosylmethionine synthetase: CP982_08705.
  L-Arginine => L-Ornithine + Urea. L-Arginine + H2O <=> L-Ornithine + Urea (R00551, EC 3.5.3.1). Catalysed by arginase: CP982_33125.
  L-Arogenate => L-Phenylalanine. L-Arogenate <=> L-Phenylalanine + H2O + CO2 (R00691, EC 4.2.1.51, 4.2.1.91). Catalysed by cyclohexadienyl dehydratase: CP982_37625; prephenate dehydratase: pheA.
  O-Acetyl-L-serine + Hydrogen sulfide => L-Cysteine. O-Acetyl-L-serine + Hydrogen sulfide <=> L-Cysteine + Acetate (R00897, EC 2.5.1.47). Catalysed by cysteine synthase: CP982_38045.
  D-Ribose 5-phosphate => 5-Phospho-alpha-D-ribose 1-diphosphate. ATP + D-Ribose 5-phosphate <=> AMP + 5-Phospho-alpha-D-ribose 1-diphosphate (R01049, EC 2.7.6.1). Catalysed by ribose-phosphate pyrophosphokinase: CP982_18420.
  L-Aspartate 4-semialdehyde => L-2,4-Diaminobutanoate. L-Glutamate + L-Aspartate 4-semialdehyde <=> 2-Oxoglutarate + L-2,4-Diaminobutanoate (R06977, EC 2.6.1.76). Catalysed by diaminobutyrate-2-oxoglutarate transaminase: ectB (CP982_11000).
  3-Methyl-2-oxobutanoic acid => alpha-Isopropylmalate. alpha-Isopropylmalate + CoA <=> Acetyl-CoA + 3-Methyl-2-oxobutanoic acid + H2O (R01213, EC 2.3.3.13). Catalysed by 2-isopropylmalate synthase: leuA (CP982_15305), leuA (CP982_29095), CP982_29555.
  alpha-Isopropylmalate => (2R,3S)-3-Isopropylmalate. (2R,3S)-3-Isopropylmalate <=> alpha-Isopropylmalate (R10170, EC 4.2.1.33). Catalysed by 3-isopropylmalate/(R)-2-methylmalate dehydratase large subunit: leuC; 3-isopropylmalate/(R)-2-methylmalate dehydratase small subunit: leuD.
  (2R,3S)-3-Isopropylmalate => 4-Methyl-2-oxopentanoate. (2R,3S)-3-Isopropylmalate + NAD+ <=> 4-Methyl-2-oxopentanoate + CO2 + NADH + H+ (R10052, EC 1.1.1.85). Catalysed by 3-isopropylmalate dehydrogenase: CP982_29495.
  L-Aspartate <=> Oxaloacetate. L-Aspartate + 2-Oxoglutarate <=> Oxaloacetate + L-Glutamate (R00355, EC 2.6.1.1). Catalysed by aspartate aminotransferase: CP982_25115.
  L-Aspartate => L-Asparagine. ATP + L-Aspartate + L-Glutamine + H2O <=> AMP + Diphosphate + L-Asparagine + L-Glutamate (R00578, EC 6.3.5.4). Catalysed by asparagine synthase (glutamine-hydrolysing): CP982_01080, asnB (CP982_01480), asnB (CP982_03095), asnB (CP982_06430), CP982_28870.
  L-Glutamate => L-Glutamine. ATP + L-Glutamate + Ammonia <=> ADP + Orthophosphate + L-Glutamine (R00253, EC 6.3.1.2). Catalysed by glutamine synthetase: CP982_09400, glnA (CP982_12815), CP982_12925, glnA (CP982_13095).
  L-Glutamine => L-Glutamate. 2 L-Glutamate + NADP+ <=> L-Glutamine + 2-Oxoglutarate + NADPH + H+ (R00114, EC 1.4.1.13). Catalysed by glutamate synthase (NADPH) large chain: CP982_11940; glutamate synthase (NADPH) small chain: CP982_11575, CP982_11935.
  L-Threonine <=> Glycine. L-Threonine <=> Glycine + Acetaldehyde (R00751, EC 4.1.2.48). Catalysed by threonine aldolase: CP982_37780.
  Glycine <=> L-Serine. 5,10-Methylenetetrahydrofolate + Glycine + H2O <=> Tetrahydrofolate + L-Serine (R00945, EC 2.1.2.1). Catalysed by glycine hydroxymethyltransferase: CP982_26030, CP982_28445, CP982_29140.
  L-Serine => Pyruvate. L-Serine <=> Pyruvate + Ammonia (R00220, EC 4.3.1.17, 4.3.1.19). Catalysed by L-serine dehydratase: CP982_29135; threonine dehydratase: CP982_26590.
  2-Oxoglutarate <=> L-Glutamate. L-Alanine + 2-Oxoglutarate <=> Pyruvate + L-Glutamate (R00258, EC 2.6.1.2). Catalysed by alanine-synthesizing transaminase: CP982_26670, CP982_32640.
  (S)-1-Pyrroline-5-carboxylate => L-Proline. L-Proline + NAD+ <=> (S)-1-Pyrroline-5-carboxylate + NADH + H+ (R01248, EC 1.5.1.2). Catalysed by pyrroline-5-carboxylate reductase: CP982_02040, proC.
  O-Phospho-L-serine => L-Cysteine. O-Phospho-L-serine + Hydrogen sulfide <=> L-Cysteine + Orthophosphate (R07274, EC 2.5.1.47). Catalysed by cysteine synthase: CP982_38045.
  L-Histidinol => L-Histidine. L-Histidinol + 2 NAD+ + H2O <=> L-Histidine + 2 NADH + 2 H+ (R01158, EC 1.1.1.23). Catalysed by histidinol dehydrogenase: hisD.
  L-Leucine <=> 4-Methyl-2-oxopentanoate. L-Leucine + 2-Oxoglutarate <=> 4-Methyl-2-oxopentanoate + L-Glutamate (R01090, EC 2.6.1.42). Catalysed by branched-chain amino acid aminotransferase: CP982_09035, CP982_29500, CP982_34805.

Name of this pathway: Biosynthesis of amino acids - Streptomyces spectabilis
KEGG pathway sspb01230
Class: Pathway map

This map presents a modular architecture of the biosynthesis pathways of twenty amino acids, which may be viewed as consisting of the core part and its extensions. The core part is the KEGG module for conversion of three-carbon compounds from glyceraldehyde-3P to pyruvate, together with the pathways around serine and glycine. This KEGG module is the most conserved one in the KEGG MODULE database and is found in almost all the completely sequenced genomes. The extensions are the pathways containing the reaction modules RM001, RM033, RM032, and RM002 for biosynthesis of branched-chain amino acids (left) and basic amino acids (bottom), and the pathways for biosynthesis of histidine and aromatic amino acids (top right). It is interesting to note that the so-called essential amino acids that cannot be synthesized in human and other organisms generally appear in these extensions. Furthermore, the bottom extension of basic amino acids appears to be most divergent containing multiple pathways for lysine biosynthesis and multiple gene sets for arginine biosynthesis.

Modules complete in this genome
  Valine/isoleucine biosynthesis, pyruvate => valine / 2-oxobutanoate => isoleucine (M00019)
  Serine biosynthesis, glycerate-3P => serine (M00020)
  Histidine biosynthesis, PRPP => histidine (M00026)
  Ornithine biosynthesis, glutamate => ornithine (M00028)
  Ectoine biosynthesis, aspartate => ectoine (M00033)
  Cysteine biosynthesis, homocysteine + serine => cysteine (M00338)
  Citrate cycle, first carbon oxidation, oxaloacetate => 2-oxoglutarate (M00010)
  Glycolysis, core module involving three-carbon compounds (M00002)
  PRPP biosynthesis, ribose-5P => PRPP (M00005)
  Pentose phosphate pathway, non-oxidative phase, fructose-6P => ribose-5P (M00007)
  Proline biosynthesis, glutamate => proline (M00015)
  Lysine biosynthesis, succinyl-DAP pathway, aspartate => lysine (M00016)
  Threonine biosynthesis, aspartate => homoserine => threonine (M00018)
  Isoleucine biosynthesis, threonine => 2-oxobutanoate => isoleucine (M00570)
  Leucine biosynthesis, 2-oxoisovalerate => 2-oxoisocaproate (M00432)
  Arginine biosynthesis, ornithine => arginine (M00844)
